One subsystem of Parabacteroides_johnsonii (ChildrenGutMicrobialGEMs), a genome-scale metabolic model of Parabacteroides johnsonii: 14 reactions.

1. L-Histidinol-phosphate phosphohydrolase, EC 3.1.3.15
   H2O + L-histidinol-phosphate → H+ + Phosphate + L-Histidinol  (cyrosol)

2. L-Histidinol:NAD+ oxidoreductase, EC 1.1.1.23
   NAD + L-Histidinol ⇌ H+ + NADH + L-Histidinal  (cyrosol)

3. L-Histidinal:NAD+ oxidoreductase, EC 1.1.1.23
   H2O + NAD + L-Histidinal → 2 H+ + NADH + L-Histidine  (cyrosol)

4. L-Histidine ammonia-lyase, EC 4.3.1.3
   L-Histidine → NH3 + Urocanate  (cyrosol)

5. 4,5-Dihydro-4-oxo-5-imidazolepropanoate hydro-lyase, EC 4.2.1.49
   4-Imidazolone-5-propanoate ⇌ H2O + Urocanate  (cyrosol)

6. 4-imidazolone-5-propanoate amidohydrolase, EC 3.5.2.7
   H2O + 4-Imidazolone-5-propanoate → N-Formimino-L-glutamate  (cyrosol)

7. 5-Formiminotetrahydrofolate:L-glutamate N-formiminotransferase, EC 2.1.2.5
   L-Glutamate + 5-Formiminotetrahydrofolate ⇌ Tetrahydrofolate + N-Formimino-L-glutamate  (cyrosol)

8. 5-Amino-2-oxopentanoate:2-oxoglutarate aminotransferase, EC 2.6.1.9
   L-histidinol-phosphate + 2-Oxoglutarate ⇌ L-Glutamate + imidazole acetol-phosphate  (cyrosol)

9. 1-(5-Phospho-D-ribosyl)-ATP:pyrophosphate phosphoribosyl-transferase, EC 2.4.2.17
   ATP + PRPP → PPi + Phosphoribosyl-ATP  (cyrosol)

10. Phosphoribosyl-ATP pyrophosphohydrolase, EC 3.6.1.31
   H2O + Phosphoribosyl-ATP → PPi + Phosphoribosyl-AMP  (cyrosol)

11. 1-(5-phospho-D-ribosyl)-AMP 1,6-hydrolase, EC 3.5.4.19
   H2O + Phosphoribosyl-AMP ⇌ phosphoribosylformiminoaicar-phosphate  (cyrosol)

12. N-(5'-Phospho-D-ribosylformimino)-5-amino-1-, EC 5.3.1.16
   phosphoribosylformiminoaicar-phosphate ⇌ phosphoribulosylformimino-AICAR-phosphate  (cyrosol)

13. Imidazole-glycerol-3-phosphate synthase, EC 2.4.2.-
   L-Glutamine + phosphoribulosylformimino-AICAR-phosphate → H+ + L-Glutamate + AICAR + D-erythro-imidazol-glycerol-phosphate  (cyrosol)

14. D-erythro-1-(Imidazol-4-yl)glycerol 3-phosphate hydro-lyase, EC 4.2.1.19
   D-erythro-imidazol-glycerol-phosphate → H2O + imidazole acetol-phosphate  (cyrosol)

Subsystem: Histidine metabolism